2015_07_30_model (marichards/methanococcus): TCA Cycle
Organism: an organism or community that the file does not name
4 reactions and 9 genes.

reaction | equation | compartment | EC | gene rule | PMID
rxn01241_c0: Dihydrolipoamide:NAD+ oxidoreductase | NAD + Dihydrolipoamide ⇌ H + NADH + Lipoamide | cytosol | 1.8.1.4 | mmp1332 | -
rxn00799_c0: (S)-Malate hydro-lyase | L-Malate ⇌ Fumarate + H2O | cytosol | 4.2.1.2 | mmp0130 or mmp1548 | -
rxn00285_c0: Succinate:CoA ligase (ADP-forming) | CoA + Succinate + ATP ⇌ Phosphate + ADP + Succinyl-CoA | cytosol | 6.2.1.4, 6.2.1.5 | mmp1105 and mmp0955 | -
rxn05939_c0: 2-oxoglutarate synthase (rev) | H + CO2 + Reducedferredoxin + Succinyl-CoA ⇌ CoA + 2-Oxoglutarate + Oxidizedferredoxin | cytosol | 1.2.7.3 | mmp1687 and mmp1316 and mmp0003 and mmp1315 | -